De Novo Triacylglycerol Biosynthesis TG(16:0/20:4(8Z,11Z,14Z,17Z)/18:1(11Z)) (SMP0018152, PW019027)

Organism: Homo sapiens
Category: Metabolic

Summary:
A triglyceride (TG, triacylglycerol, TAG, or triacylglyceride) is an ester derived from glycerol and three fatty acids. Triglycerides are the main constituents of body fat in humans and other animals, as well as vegetable fat. They are also present in the blood to enable the bidirectional transference of adipose fat and blood glucose from the liver, and are a major component of human skin oils. (Wikipedia) De novo biosynthesis of triglycerides is also known as the phosphatidic acid pathway, and it is mainly associated with the liver and adipose tissue. All membrane-localized enzymes are coloured dark green in the image. First, dihydroxyacetone phosphate (or glycerone phosphate) from glycolysis is used by the cytosolic enzyme glycerol-3-phosphate dehydrogenase [NAD(+)] to synthesize sn-glycerol 3-phosphate. Second, the mitochondrial outer membrane enzyme glycerol-3-phosphate acyltransferase esterifies an acyl-group to the sn-1 position of sn-glycerol 3-phosphate to form 1-acyl-sn-glycerol 3-phosphate (lysophosphatidic acid or LPA). The next three steps are localized to the endoplasmic reticulum membrane. The enzyme 1-acyl-sn-glycerol-3-phosphate acyltransferase converts LPA into phosphatidic acid (1,2-diacyl-sn-glycerol 3-phosphate) by esterifying an acyl-group to the sn-2 position of the glycerol backbone. Next, magnesium-dependent phosphatidate phosphatase catalyzes the conversion of phosphatidic acid into diacylglycerol. Last, the enzyme diacylglycerol O-acyltransferase synthesizes triacylglycerol from diacylglycerol and a fatty acyl-CoA.

Reactions and transport:
1. NADH + Dihydroxyacetone phosphate + Hydrogen Ion => NAD + Glycerol 3-phosphate; catalyst: Glycerol-3-phosphate dehydrogenase [NAD(+)], cytoplasmic (GPD1)
2. Palmityl-CoA + Glycerol 3-phosphate => Coenzyme A + LPA(16:0/0:0); catalyst: Glycerol-3-phosphate acyltransferase 1, mitochondrial (GPAM)
3. LPA(16:0/0:0) + Eicosatetraenoyl-CoA => Coenzyme A + PA(16:0/20:4(8Z,11Z,14Z,17Z)); catalyst: 1-acyl-sn-glycerol-3-phosphate acyltransferase alpha (AGPAT1)
4. Water + PA(16:0/20:4(8Z,11Z,14Z,17Z)) => DG(16:0/20:4(8Z,11Z,14Z,17Z)/0:0) + Phosphate; catalyst: Phosphatidate phosphatase LPIN1 (LPIN1)
5. DG(16:0/20:4(8Z,11Z,14Z,17Z)/0:0) + cis-Vaccenoyl-CoA => Coenzyme A + TG(16:0/20:4(8Z,11Z,14Z,17Z)/18:1(11Z)); catalyst: Diacylglycerol O-acyltransferase 1 (DGAT1)

Linked pathways:
Glycolysis via Dihydroxyacetone phosphate

Proteins:
Glycerol-3-phosphate acyltransferase 1, mitochondrial (GPAM, Q9HCL2); Glycerol-3-phosphate dehydrogenase [NAD(+)], cytoplasmic (GPD1, P21695); 1-acyl-sn-glycerol-3-phosphate acyltransferase alpha (AGPAT1, Q99943); Diacylglycerol O-acyltransferase 1 (DGAT1, O75907); Phosphatidate phosphatase LPIN1 (LPIN1, Q14693)

Metabolites:
Coenzyme A; DG(16:0/20:4(8Z,11Z,14Z,17Z)/0:0); Dihydroxyacetone phosphate; Eicosatetraenoyl-CoA; Glycerol 3-phosphate; Hydrogen Ion; LPA(16:0/0:0); NAD; NADH; PA(16:0/20:4(8Z,11Z,14Z,17Z)); Palmityl-CoA; Phosphate; TG(16:0/20:4(8Z,11Z,14Z,17Z)/18:1(11Z)); Water; cis-Vaccenoyl-CoA

References:
PMID 18238778, PMID 21873652, PMID 16214399, PMID 8944226, PMID 24549054, PMID 7772607, PMID 14702039, PMID 17974005